One subsystem of Tdel_smetana (saranicolesousa/S4WC), a genome-scale metabolic model of an organism or community that the file does not name: 9 reactions and 5 genes.
The model file names no subsystems; reactions are grouped by the subsystem or pathway that their identifiers have in BiGG, VMH, KEGG or MetaCyc, so a group may be only a fragment of its pathway.

1. D-ribulose 5-phosphate.D-glyceraldehyde 3-phosphate pyridoxal 5'-phosphate-lyase (4.3.3.6)
   D-glyceraldehyde 3-phosphate(2-) + L-glutamine zwitterion + aldehydo-D-ribose 5-phosphate(2-) <-> L-glutamate + 3 H2O + H+ + phosphate + pyridoxal 5'-phosphate(2-)  (cytosol)
   Genes: CCE89573

2. Pyridoxine:NADP+ 4-oxidoreductase (1.1.1.65)
   pyridoxine + NADP(3-) -> pyridoxal + H+ + NADPH(4-)  (cytosol)
   Genes: CCE93158

3. ATP:pyridoxal 5'-phosphotransferase (2.7.1.35)
   ATP(4-) + pyridoxal -> ADP(3-) + H+ + pyridoxal 5'-phosphate(2-)  (cytosol)
   Genes: CCE91029 or CCE90081

4. pyridoxine:oxygen oxidoreductase (deaminating) (1.1.3.12|1.4.3.5)
   dioxygen + pyridoxine -> hydrogen peroxide + pyridoxal  (cytosol)
   Genes: CCE91881

5. Pyridoxamine:oxygen oxidoreductase (deaminating) (1.4.3.5)
   pyridoxaminium(1+) + H2O + dioxygen -> pyridoxal + ammonium + hydrogen peroxide  (cytosol)
   Genes: CCE91881

6. ATP:pyridoxal 5'-phosphotransferase (2.7.1.35)
   ATP(4-) + pyridoxaminium(1+) -> ADP(3-) + H+ + pyridoxamine 5'-phosphate(1-)  (cytosol)
   Genes: CCE91029 or CCE90081

7. Pyridoxamine-5'-phosphate:oxygen oxidoreductase (deaminating) (1.4.3.5)
   pyridoxamine 5'-phosphate(1-) + H2O + dioxygen -> hydrogen peroxide + ammonium + pyridoxal 5'-phosphate(2-)  (cytosol)
   Genes: CCE91881

8. ATP:pyridoxine 5'-phosphotransferase (2.7.1.35)
   ATP(4-) + pyridoxine -> ADP(3-) + H+ + pyridoxine 5'-phosphate(2-)  (cytosol)
   Genes: CCE91029 or CCE90081

9. Pyridoxine 5-phosphate:oxygen oxidoreductase (1.4.3.5)
   pyridoxine 5'-phosphate(2-) + dioxygen -> hydrogen peroxide + pyridoxal 5'-phosphate(2-)  (cytosol)
   Genes: CCE91881

Genes: CCE89573, CCE93158, CCE91881, CCE91029, CCE90081

Subsystem: Vitamin B6 metabolism